One subsystem of Gut microbiome atlas model msp_0083, a genome-scale metabolic model of Parabacteroides johnsonii (metagenomic species pangenome msp_0083): 4 reactions.
The model file names no subsystems; reactions are grouped by the subsystem or pathway that their identifiers have in BiGG, VMH, KEGG or MetaCyc, so a group may be only a fragment of its pathway.

- CTP + H+ + 2-Trimethylaminoethylphosphonate <-> PPi + CMP-2-trimethylaminoethylphosphonate in the cytosol. CTP:choline-phosphate cytidylyltransferase (EC 2.7.7.15), no gene assigned.
- Pyruvate + Ciliatine <-> L-Alanine + Phosphonoacetaldehyde in the cytosol. (2-Aminoethyl)phosphonate:pyruvate aminotransferase (EC 2.6.1.37), no gene assigned.
- H2O + Phosphonoacetaldehyde -> Phosphate + Acetaldehyde in the cytosol. 2-Phosphonoacetaldehyde phosphonohydrolase (EC 3.11.1.1), no gene assigned.
- Acetyl-CoA + Demethylphosphinothricin <-> CoA + N-Adpt in the cytosol. acetyl-CoA:demethylphosphinothricin N-acetyltransferase (EC 2.3.1.-, 2.3.1.183), no gene assigned.

Subsystem: Phosphonate and phosphinate metabolism